One subsystem of Path2Models BMID000000140884, a genome-scale metabolic model of Synechococcus elongatus (strain PCC 7942): 4 reactions and 2 genes.
The model assigns no subsystems; reactions are grouped by the KEGG pathway of their KEGG reaction, so a group may be only a fragment of its pathway. Arrows are two-way because the pipeline did not curate directions.

- 1-phenanthrol + CH3-R <=> L-argininium(1+) + 1-methoxyphenanthrene in the intracellular. R05657 (EC 2.1.1.-), encoded by Synpcc7942_0499.
- CH3-R + 1-Hydroxy-6-methoxypyrene <=> 1,6-Dimethoxypyrene + L-argininium(1+) in the intracellular. R09180 (EC 2.1.1.-), encoded by Synpcc7942_0499.
- 2 H(+) + dioxygen + acene + 2 e(-) <=> Anthracene-9,10-dihydrodiol in the intracellular. R07687 (EC 1.14.-.-), encoded by Synpcc7942_1367.
- H(+) + S-adenosyl-L-homocysteine + 1-Methoxypyrene <=> S-adenosyl-L-methionine + 1-Hydroxypyrene in the intracellular. R09177 (EC 2.1.1.-), encoded by Synpcc7942_0499.

Subsystem: Polycyclic aromatic hydrocarbon degradation